Reactions with no subsystem in an organism or community that the file does not name (part 14 of 113)
Subsystem of modelKMX_galactosidase (edkerk/pcSecYeastSpecies), a genome-scale metabolic model of an organism or community that the file does not name. It holds 17129 reactions and 738 genes.

- CTP + dolichol -> CDP + dolichyl phosphate in the cytoplasm. Dolichol kinase, no gene assigned.
- H2O + UTP -> H+ + diphosphate + UMP in the cytoplasm. Uridine triphosphate pyrophosphohydrolase, encoded by KLMA_30281.
- H2O + UTP -> H+ + diphosphate + UMP in the cytoplasm. Uridine triphosphate pyrophosphohydrolase, encoded by KLMA_30042.
- H2O + UTP -> H+ + diphosphate + UMP in the cytoplasm. Uridine triphosphate pyrophosphohydrolase, encoded by KLMA_50381.
- UTP + uridine -> H+ + UDP + UMP in the cytoplasm. UTP:uridine 5'-phosphotransferase, encoded by KLMA_50229.
- UTP + uridine -> H+ + UDP + UMP in the cytoplasm. UTP:uridine 5'-phosphotransferase, encoded by KLMA_60464.
- CDP-ethanolamine + 1-alkyl-2-acylglycerol -> 2 H+ + CMP + 1-alkyl-2-acylglycerophosphoethanolamine in the cytoplasm. CDPethanolamine:1-alkyl-2-acylglycerol ethanolaminephosphotransferase, encoded by KLMA_60263.
- 2 H+ + CMP + 1-alkyl-2-acylglycerophosphoethanolamine -> CDP-ethanolamine + 1-alkyl-2-acylglycerol in the cytoplasm. CDPethanolamine:1-alkyl-2-acylglycerol ethanolaminephosphotransferase, encoded by KLMA_60263.
- CDP-ethanolamine + 1-alkenyl-2-acylglycerol -> 2 H+ + CMP + O-1-alk-1-enyl-2-acyl-sn-glycero-3-phosphoethanolamine in the cytoplasm. CMP[c]+O-1-alk-1-enyl-2-acyl-sn-glycero-3-phosphoethanolamine[c]<=>1-alkenyl-2-acylglycerol[c]+CDP-ethanolamine[c], encoded by KLMA_60263.
- 2 H+ + CMP + O-1-alk-1-enyl-2-acyl-sn-glycero-3-phosphoethanolamine -> CDP-ethanolamine + 1-alkenyl-2-acylglycerol in the cytoplasm. CMP[c]+O-1-alk-1-enyl-2-acyl-sn-glycero-3-phosphoethanolamine[c]<=>1-alkenyl-2-acylglycerol[c]+CDP-ethanolamine[c], encoded by KLMA_60263.
- H+ + AMP + propionyl-CoA -> CoA + propionyladenylate in the cytoplasm. Propionyladenylate:CoA propionyltransferase, encoded by KLMA_30602.
- CoA + propionyladenylate -> H+ + AMP + propionyl-CoA in the cytoplasm. Propionyladenylate:CoA propionyltransferase, encoded by KLMA_30602.
- H+ + AMP + propionyl-CoA -> CoA + propionyladenylate in the cytoplasm. Propionyladenylate:CoA propionyltransferase, encoded by KLMA_50533.
- CoA + propionyladenylate -> H+ + AMP + propionyl-CoA in the cytoplasm. Propionyladenylate:CoA propionyltransferase, encoded by KLMA_50533.
- H+ + propionyl-CoA + FAD -> FADH2 + propenoyl-CoA in the cytoplasm. Propanoyl-CoA:(acceptor) 2,3-oxidoreductase, encoded by KLMA_60029.
- FADH2 + propenoyl-CoA -> H+ + propionyl-CoA + FAD in the cytoplasm. Propanoyl-CoA:(acceptor) 2,3-oxidoreductase, encoded by KLMA_60029.
- H2O + propenoyl-CoA -> 3-hydroxypropionyl-CoA in the cytoplasm. 3-Hydroxypropionyl-CoA hydro-lyase, encoded by KLMA_70426.
- 3-hydroxypropionyl-CoA -> H2O + propenoyl-CoA in the cytoplasm. 3-Hydroxypropionyl-CoA hydro-lyase, encoded by KLMA_70426.
- diphosphate + propionyladenylate -> ATP + propanoate in the cytoplasm. ATP:propanoate adenyltransferase, encoded by KLMA_30602.
- ATP + propanoate -> diphosphate + propionyladenylate in the cytoplasm. ATP:propanoate adenyltransferase, encoded by KLMA_30602.
- diphosphate + propionyladenylate -> ATP + propanoate in the cytoplasm. ATP:propanoate adenyltransferase, encoded by KLMA_50533.
- ATP + propanoate -> diphosphate + propionyladenylate in the cytoplasm. ATP:propanoate adenyltransferase, encoded by KLMA_50533.
- ATP + CoA + propanoate -> H+ + AMP + diphosphate + propionyl-CoA in the cytoplasm. Propanoate:CoA ligase (AMP-forming), encoded by KLMA_30602.
- ATP + CoA + propanoate -> H+ + AMP + diphosphate + propionyl-CoA in the cytoplasm. Propanoate:CoA ligase (AMP-forming), encoded by KLMA_50533.
- isopentenyl diphosphate -> prenyl diphosphate in the cytoplasm. Isopentenyl-diphosphate delta3-delta2-isomerase, encoded by KLMA_50036.
- prenyl diphosphate -> isopentenyl diphosphate in the cytoplasm. Isopentenyl-diphosphate delta3-delta2-isomerase, encoded by KLMA_50036.
- isopentenyl diphosphate + prenyl diphosphate -> diphosphate + geranyl diphosphate in the cytoplasm. Dimethylallyl-diphosphate:isopentenyl-diphosphate dimethylallyltranstransferase, encoded by KLMA_10752.
- isopentenyl diphosphate + geranyl diphosphate -> diphosphate + farnesyl diphosphate in the cytoplasm. Geranyl-diphosphate:isopentenyl-diphosphate geranyltrans-transferase, encoded by KLMA_10752.
- isopentenyl diphosphate + geranyl diphosphate -> diphosphate + farnesyl diphosphate in the cytoplasm. Geranyl-diphosphate:isopentenyl-diphosphate geranyltrans-transferase, encoded by KLMA_10389.
- isopentenyl diphosphate + prenyl diphosphate -> diphosphate + geranyl diphosphate in the cytoplasm. Dimethylallyl-diphosphate:isopentenyl-diphosphate dimethylallyltranstransferase, encoded by KLMA_10389.
- prenyl diphosphate + tRNA -> diphosphate + tRNA containing 6-isopentenyladenosine in the cytoplasm. delta2-isopentenyl-diphosphate:tRNA isopentenyltransferase, encoded by KLMA_40426.
- diphosphate + tRNA containing 6-isopentenyladenosine -> prenyl diphosphate + tRNA in the cytoplasm. delta2-isopentenyl-diphosphate:tRNA isopentenyltransferase, encoded by KLMA_40426.
- (3R)-3-hydroxyacyl-CoA -> H2O + cis-2,3-dehydroacyl-CoA in the cytoplasm. (3R)-3-Hydroxyacyl-CoA hydro-lyase, encoded by KLMA_70426.
- H2O + cis-2,3-dehydroacyl-CoA -> (3R)-3-hydroxyacyl-CoA in the cytoplasm. (3R)-3-Hydroxyacyl-CoA hydro-lyase, encoded by KLMA_70426.
- H+ + NADH + folate -> NAD + dihydrofolic acid in the cytoplasm. dihydrofolate:NAD+ oxidoreductase, encoded by KLMA_20779.
- H+ + NADPH + folate -> NADP(+) + dihydrofolic acid in the cytoplasm. dihydrofolate:NADP+ oxidoreductase, encoded by KLMA_20779.
- H+ + H2O + 2,5-diamino-6-(5-phospho-D-ribitylamino)pyrimidin-4(3H)-one -> ammonium + 5-amino-6-(5-phosphoribitylamino)uracil in the cytoplasm. 2,5-diamino-6-(5-phospho-D-ribitylamino)pyrimidin-4(3H)-one 2-aminohydrolase, encoded by KLMA_60282.
- H2O + 5-amino-6-(5-phosphoribitylamino)uracil -> phosphate + 5-amino-6-(D-ribitylamino)uracil in the cytoplasm. 5-amino-6-(5-phosphoribitylamino)uracil[c]+H2O[c]=>5-amino-6-(D-ribitylamino)uracil[c]+phosphate[c], encoded by KLMA_50270.
- ammonium + 5-amino-6-(5-phosphoribitylamino)uracil -> H+ + H2O + 2,5-diamino-6-(5-phospho-D-ribitylamino)pyrimidin-4(3H)-one in the cytoplasm. 2,5-diamino-6-(5-phospho-D-ribitylamino)pyrimidin-4(3H)-one 2-aminohydrolase, encoded by KLMA_60282.
- acetyl-CoA + L-homoserine -> CoA + O-acetyl-L-homoserine in the cytoplasm. Acetyl-CoA:L-homoserine O-acetyltransferase, encoded by KLMA_40238.
- L-homocysteine + 5-methyltetrahydropteroyltri-L-glutamic acid -> L-methionine + tetrahydropteroyltri-L-glutamic acid in the cytoplasm. 5-Methyltetrahydropteroyltri-L-glutamate:L-homocysteine S-methyltransferase, encoded by KLMA_80348.
- H2O + deamido-NAD(+) -> 5 H+ + AMP + nicotinic acid D-ribonucleotide in the cytoplasm. Deamino-NAD+ nucleotidohydrolase, encoded by KLMA_10559.
- H2O + nicotinic acid D-ribonucleotide -> phosphate + nicotinate D-ribonucleoside in the cytoplasm. Nicotinate D-ribonucleotide phosphohydrolase, encoded by KLMA_30643.
- H2O + nicotinate D-ribonucleoside -> H+ + D-ribose + nicotinate in the cytoplasm. H2O[c]+nicotinate D-ribonucleoside[c] => D-ribose[c]+H+[c]+nicotinate[c], encoded by KLMA_10297.
- H2O + nicotinic acid D-ribonucleotide -> phosphate + nicotinate D-ribonucleoside in the cytoplasm. Nicotinate D-ribonucleotide phosphohydrolase, encoded by KLMA_30679.
- H2O + deamido-NAD(+) -> 5 H+ + AMP + nicotinic acid D-ribonucleotide in the cytoplasm. Deamino-NAD+ nucleotidohydrolase, encoded by KLMA_10640.
- H2O + nicotinamide -> ammonium + nicotinate in the cytoplasm. Nicotinamide amidohydrolase, encoded by KLMA_40268.
- phosphate + nicotinamide ribose -> H+ + alpha-D-ribose 1-phosphate + nicotinamide in the cytoplasm. N-Ribosylnicotinamide:orthophosphate ribosyltransferase, encoded by KLMA_70249.
- ATP + nicotinamide ribose -> H+ + ADP + NMN in the cytoplasm. ATP:N-ribosylnicotinamide 5'-phosphotransferase, encoded by KLMA_60261.
- H+ + ATP + NMN -> diphosphate + NAD in the cytoplasm. ATP:nicotinamide-nucleotide adenylyltransferase, encoded by KLMA_40046.
- H2O + NMN -> phosphate + nicotinamide ribose in the cytoplasm. Nicotinamide ribonucleotide phosphohydrolase, encoded by KLMA_30643.
- H2O + NMN -> phosphate + nicotinamide ribose in the cytoplasm. Nicotinamide ribonucleotide phosphohydrolase, encoded by KLMA_30679.
- H+ + NADH + phenylacetaldehyde -> NAD + 2-phenylethanol in the cytoplasm. aldehyde dehydrogenase (2-phenylethanol, NAD), encoded by KLMA_40102.
- acetyl-CoA + 2-phenylethanol -> CoA + phenethyl acetate in the cytoplasm. alcohol acetyltransferase (phenylethanol alcohol), encoded by KLMA_30203.
- H+ + NADH + phenylacetaldehyde -> NAD + 2-phenylethanol in the cytoplasm. aldehyde dehydrogenase (2-phenylethanol, NAD), encoded by KLMA_40220.
- H+ + NADH + phenylacetaldehyde -> NAD + 2-phenylethanol in the cytoplasm. aldehyde dehydrogenase (2-phenylethanol, NAD), encoded by KLMA_80306.
- H+ + NADH + phenylacetaldehyde -> NAD + 2-phenylethanol in the cytoplasm. aldehyde dehydrogenase (2-phenylethanol, NAD), encoded by KLMA_20158.
- H+ + NADH + phenylacetaldehyde -> NAD + 2-phenylethanol in the cytoplasm. aldehyde dehydrogenase (2-phenylethanol, NAD), encoded by KLMA_50315.
- H+ + NADPH + phenylacetaldehyde -> NADP(+) + 2-phenylethanol in the cytoplasm. aldehyde dehydrogenase (2-phenylethanol, NADP), encoded by KLMA_80339.
- NAD + (R)-3-hydroxylauroyl-CoA -> H+ + NADH + 3-oxolauroyl-CoA in the cytoplasm. (S)-3-hydroxydodecanoyl-CoA:NAD+ oxidoreductase, encoded by KLMA_70426.
- H+ + NADH + 3-oxolauroyl-CoA -> NAD + (R)-3-hydroxylauroyl-CoA in the cytoplasm. (S)-3-hydroxydodecanoyl-CoA:NAD+ oxidoreductase, encoded by KLMA_70426.
- NAD + (R)-3-hydroxylauroyl-CoA -> H+ + NADH + 3-oxolauroyl-CoA in the cytoplasm. (S)-3-hydroxydodecanoyl-CoA:NAD+ oxidoreductase, encoded by KLMA_30357.
- H+ + NADH + 3-oxolauroyl-CoA -> NAD + (R)-3-hydroxylauroyl-CoA in the cytoplasm. (S)-3-hydroxydodecanoyl-CoA:NAD+ oxidoreductase, encoded by KLMA_30357.
- acetyl-CoA + H2O + acetoacetyl-CoA -> CoA + 3-hydroxy-3-methylglutaryl-CoA in the cytoplasm. acetyl-CoA:acetoacetyl-CoA C-acetyltransferase (thioester-hydrolysing, carboxymethyl-forming), encoded by KLMA_60445.
- H+ + 2 NADPH + 3-hydroxy-3-methylglutaryl-CoA -> CoA + 2 NADP(+) + (R)-mevalonate in the cytoplasm. (R)-Mevalonate:NADP+ oxidoreductase (CoA acylating), encoded by KLMA_40445.
- ATP + (R)-mevalonate -> H+ + ADP + (R)-5-phosphomevalonic acid in the cytoplasm. ATP:(R)-mevalonate 5-phosphotransferase, encoded by KLMA_40418.
- ATP + (R)-5-phosphomevalonic acid -> ADP + (R)-5-diphosphomevalonic acid in the cytoplasm. ATP:(R)-5-phosphomevalonate phosphotransferase, encoded by KLMA_10313.
- ATP + (R)-5-diphosphomevalonic acid -> CO2 + ADP + phosphate + isopentenyl diphosphate in the cytoplasm. ATP:(R)-5-diphosphomevalonate carboxy-lyase (adding ATP; isopentenyl-diphosphate-forming);, encoded by KLMA_20246.
- acetyl-CoA + (R)-carnitine -> CoA + O-acetylcarnitine in the cytoplasm. Acetyl-CoA:carnitine O-acetyltransferase, encoded by KLMA_30654.
- acetyl-CoA + (R)-carnitine -> CoA + O-acetylcarnitine in the cytoplasm. Acetyl-CoA:carnitine O-acetyltransferase, encoded by KLMA_10186.
- acetyl-CoA + (R)-carnitine -> CoA + O-acetylcarnitine in the cytoplasm. Acetyl-CoA:carnitine O-acetyltransferase, encoded by KLMA_60439.
- acetyl-CoA + isobutanol -> CoA + isobutyl acetate in the cytoplasm. alcohol acetyltransferase (isobutyl alcohol), encoded by KLMA_30203.
- H2O + isobutyl acetate -> H+ + acetate + isobutanol in the cytoplasm. isobutyl acetate-hydrolyzing esterase, encoded by KLMA_20604.
- H+ + ACP1 + myristate -> H2O + tetradecanoyl-[acp] in the cytoplasm. H2O[c]+tetradecanoyl-[acp][c]<=>ACP1[c]+myristate[c], encoded by KLMA_40526.
- carboxyacetyl-ACP + tetradecanoyl-[acp] -> CO2 + ACP1 + 3-oxohexadecanoyl-[acp] in the cytoplasm. Tetradecanoyl-[acyl-carrier protein]:malonyl-[acyl-carrier-protein] C-acyltransferase (decarboxylating), encoded by KLMA_70184.
- carboxyacetyl-ACP + tetradecanoyl-[acp] -> CO2 + ACP1 + 3-oxohexadecanoyl-[acp] in the cytoplasm. Tetradecanoyl-[acyl-carrier protein]:malonyl-[acyl-carrier-protein] C-acyltransferase (decarboxylating), encoded by KLMA_40526.
- carboxyacetyl-ACP + tetradecanoyl-[acp] -> CO2 + ACP1 + 3-oxohexadecanoyl-[acp] in the cytoplasm. Tetradecanoyl-[acyl-carrier protein]:malonyl-[acyl-carrier-protein] C-acyltransferase (decarboxylating), encoded by KLMA_70219.
- H2O + tetradecanoyl-[acp] -> H+ + ACP1 + myristate in the cytoplasm. H2O[c]+tetradecanoyl-[acp][c]<=>ACP1[c]+myristate[c], encoded by KLMA_40526.
- carboxyacetyl-ACP + dodecanoyl-[acp] -> CO2 + ACP1 + 3-oxotetradecanoyl-[acp] in the cytoplasm. dodecanoyl-[acyl-carrier-protein]:malonyl-[acyl-carrier-protein] C-acyltransferase (decarboxylating), encoded by KLMA_70184.
- carboxyacetyl-ACP + dodecanoyl-[acp] -> CO2 + ACP1 + 3-oxotetradecanoyl-[acp] in the cytoplasm. dodecanoyl-[acyl-carrier-protein]:malonyl-[acyl-carrier-protein] C-acyltransferase (decarboxylating), encoded by KLMA_40526.
- carboxyacetyl-ACP + dodecanoyl-[acp] -> CO2 + ACP1 + 3-oxotetradecanoyl-[acp] in the cytoplasm. dodecanoyl-[acyl-carrier-protein]:malonyl-[acyl-carrier-protein] C-acyltransferase (decarboxylating), encoded by KLMA_70219.
- carboxyacetyl-ACP + butyryl-[acp] -> CO2 + ACP1 + 3-oxohexanoyl-[acp] in the cytoplasm. butyryl-[acyl-carrier protein]:malonyl-[acyl-carrier-protein] C-acyltransferase (decarboxylating), encoded by KLMA_70184.
- carboxyacetyl-ACP + butyryl-[acp] -> CO2 + ACP1 + 3-oxohexanoyl-[acp] in the cytoplasm. butyryl-[acyl-carrier protein]:malonyl-[acyl-carrier-protein] C-acyltransferase (decarboxylating), encoded by KLMA_40526.
- carboxyacetyl-ACP + butyryl-[acp] -> CO2 + ACP1 + 3-oxohexanoyl-[acp] in the cytoplasm. butyryl-[acyl-carrier protein]:malonyl-[acyl-carrier-protein] C-acyltransferase (decarboxylating), encoded by KLMA_70219.
- carboxyacetyl-ACP + hexanoyl-[acp] -> CO2 + ACP1 + 3-oxooctanoyl-[acp] in the cytoplasm. hexanoyl-[acyl-carrier protein]:malonyl-[acyl-carrier-protein] C-acyltransferase (decarboxylating), encoded by KLMA_70184.
- carboxyacetyl-ACP + hexanoyl-[acp] -> CO2 + ACP1 + 3-oxooctanoyl-[acp] in the cytoplasm. hexanoyl-[acyl-carrier protein]:malonyl-[acyl-carrier-protein] C-acyltransferase (decarboxylating), encoded by KLMA_40526.
- carboxyacetyl-ACP + hexanoyl-[acp] -> CO2 + ACP1 + 3-oxooctanoyl-[acp] in the cytoplasm. hexanoyl-[acyl-carrier protein]:malonyl-[acyl-carrier-protein] C-acyltransferase (decarboxylating), encoded by KLMA_70219.
- carboxyacetyl-ACP + octanoyl-ACP -> CO2 + ACP1 + 3-oxodecanoyl-[acp] in the cytoplasm. Octanoyl-[acyl-carrier protein]:malonyl-[acyl-carrier-protein] C-acyltransferase (decarboxylating), encoded by KLMA_70184.
- carboxyacetyl-ACP + octanoyl-ACP -> CO2 + ACP1 + 3-oxodecanoyl-[acp] in the cytoplasm. Octanoyl-[acyl-carrier protein]:malonyl-[acyl-carrier-protein] C-acyltransferase (decarboxylating), encoded by KLMA_40526.
- carboxyacetyl-ACP + octanoyl-ACP -> CO2 + ACP1 + 3-oxodecanoyl-[acp] in the cytoplasm. Octanoyl-[acyl-carrier protein]:malonyl-[acyl-carrier-protein] C-acyltransferase (decarboxylating), encoded by KLMA_70219.
- carboxyacetyl-ACP + decanoyl-[acp] -> CO2 + ACP1 + 3-oxododecanoyl-[acp] in the cytoplasm. Decanoyl-[acyl-carrier protein]:malonyl-[acyl-carrier-protein] C-acyltransferase (decarboxylating), encoded by KLMA_70184.
- carboxyacetyl-ACP + decanoyl-[acp] -> CO2 + ACP1 + 3-oxododecanoyl-[acp] in the cytoplasm. Decanoyl-[acyl-carrier protein]:malonyl-[acyl-carrier-protein] C-acyltransferase (decarboxylating), encoded by KLMA_40526.
- carboxyacetyl-ACP + decanoyl-[acp] -> CO2 + ACP1 + 3-oxododecanoyl-[acp] in the cytoplasm. Decanoyl-[acyl-carrier protein]:malonyl-[acyl-carrier-protein] C-acyltransferase (decarboxylating), encoded by KLMA_70219.
- carboxyacetyl-ACP + hexadecanoyl-[acp] -> CO2 + ACP1 + 3-oxostearoyl-[acp] in the cytoplasm. carboxyacetyl-ACP[c]+hexadecanoyl-[acp][c]=>3-oxostearoyl-[acp][c]+ACP1[c]+carbon dioxide[c], encoded by KLMA_70184.
- H+ + NADPH + 3-oxostearoyl-[acp] -> NADP(+) + 3-hydroxyoctadecanoyl-[acp] in the cytoplasm. 3-oxostearoyl-[acp][c]+H+[c]+NADPH[c]=>3-hydroxyoctadecanoyl-[acp][c]+NADP(+)[c], encoded by KLMA_70219.
- 3-hydroxyoctadecanoyl-[acp] -> H2O + (2E)-octadecenoyl-[acp] in the cytoplasm. 3-hydroxyoctadecanoyl-[acp][c]=>(2E)-octadecenoyl-[acp][c]+H2O[c], no gene assigned.
- H+ + NADH + (2E)-octadecenoyl-[acp] -> NAD + octadecanoyl-[acp] in the cytoplasm. (2E)-octadecenoyl-[acp][c]+H+[c]+NADH[c]=>NAD[c]+octadecanoyl-[acp][c], encoded by KLMA_40526.
- H+ + NADH + oxygen + octadecanoyl-[acp] -> 2 H2O + NAD + oleoyl-[acp] in the cytoplasm. Acyl-[acyl-carrier-protein],hydrogen-donor:oxygen oxidoreductase, no gene assigned.
- H2O + oleoyl-[acp] -> H+ + ACP1 + oleate in the cytoplasm. Oleoyl-[acyl-carrier-protein] hydrolase, encoded by KLMA_40526.
- H2O + octadecanoyl-[acp] -> H+ + ACP1 + stearate in the cytoplasm. H2O[c]+octadecanoyl-[acp][c]=>ACP1[c]+stearate[c], encoded by KLMA_40526.
- carboxyacetyl-ACP + hexadecanoyl-[acp] -> CO2 + ACP1 + 3-oxostearoyl-[acp] in the cytoplasm. carboxyacetyl-ACP[c]+hexadecanoyl-[acp][c]=>3-oxostearoyl-[acp][c]+ACP1[c]+carbon dioxide[c], encoded by KLMA_70219.
- H+ + NADH + acetoacetyl-CoA -> NAD + (S)-3-hydroxybutanoyl-CoA in the cytoplasm. (S)-3-Hydroxybutanoyl-CoA:NAD+ oxidoreductase, encoded by KLMA_70426.
- NAD + (S)-3-hydroxybutanoyl-CoA -> H+ + NADH + acetoacetyl-CoA in the cytoplasm. (S)-3-Hydroxybutanoyl-CoA:NAD+ oxidoreductase, encoded by KLMA_70426.
- H+ + NADH + acetoacetyl-CoA -> NAD + (S)-3-hydroxybutanoyl-CoA in the cytoplasm. (S)-3-Hydroxybutanoyl-CoA:NAD+ oxidoreductase, encoded by KLMA_30357.
- NAD + (S)-3-hydroxybutanoyl-CoA -> H+ + NADH + acetoacetyl-CoA in the cytoplasm. (S)-3-Hydroxybutanoyl-CoA:NAD+ oxidoreductase, encoded by KLMA_30357.
- (S)-3-hydroxybutanoyl-CoA -> H2O + crotonoyl-CoA in the cytoplasm. (S)-3-Hydroxybutanoyl-CoA hydro-lyase, encoded by KLMA_70426.
- H2O + crotonoyl-CoA -> (S)-3-hydroxybutanoyl-CoA in the cytoplasm. (S)-3-Hydroxybutanoyl-CoA hydro-lyase, encoded by KLMA_70426.
- H2O + crotonoyl-CoA -> 3-hydroxybutanoyl-CoA in the cytoplasm. crotonoyl-CoA[c]+H2O[c]<=>3-hydroxybutanoyl-CoA[c], encoded by KLMA_70426.
- 3-hydroxybutanoyl-CoA -> H2O + crotonoyl-CoA in the cytoplasm. crotonoyl-CoA[c]+H2O[c]<=>3-hydroxybutanoyl-CoA[c], encoded by KLMA_70426.
- H+ + FAD + palmitoyl-CoA -> FADH2 + hexadec-2-enoyl-CoA in the cytoplasm. Palmitoyl-CoA:oxygen 2-oxidoreductase, encoded by KLMA_20263.
- ATP + CoA + palmitate -> AMP + diphosphate + palmitoyl-CoA in the cytoplasm. Palmitate:CoA ligase (AMP-forming), encoded by KLMA_70312.
- 2 H+ + NADH + palmitate -> H2O + NAD + hexadecanal in the cytoplasm. Palmitaldehyde:NAD+ oxidoreductase, encoded by KLMA_30107.
- H2O + NAD + hexadecanal -> 2 H+ + NADH + palmitate in the cytoplasm. Palmitaldehyde:NAD+ oxidoreductase, encoded by KLMA_30107.
- NAD + hexadecanoyl-[acp] -> H+ + NADH + trans-hexadec-2-enoyl-[acp] in the cytoplasm. Hexadecanoyl-[acyl-carrier protein]:malonyl-CoA C-acyltransferase(decarboxylating, oxoacyl- and enoyl-reducing), encoded by KLMA_40526.
- H+ + NADH + trans-hexadec-2-enoyl-[acp] -> NAD + hexadecanoyl-[acp] in the cytoplasm. Hexadecanoyl-[acyl-carrier protein]:malonyl-CoA C-acyltransferase(decarboxylating, oxoacyl- and enoyl-reducing), encoded by KLMA_70219.
- NAD + hexadecanoyl-[acp] -> H+ + NADH + trans-hexadec-2-enoyl-[acp] in the cytoplasm. Hexadecanoyl-[acyl-carrier protein]:malonyl-CoA C-acyltransferase(decarboxylating, oxoacyl- and enoyl-reducing), encoded by KLMA_70219.
- H+ + NADPH + trans-hexadec-2-enoyl-[acp] -> NADP(+) + hexadecanoyl-[acp] in the cytoplasm. Hexadecanoyl-[acyl-carrier protein:malonyl-CoA C-acyltransferase(decarboxylating, oxoacyl- and enoyl-reducing and thioester-hydrolysing), encoded by KLMA_60271.
- H+ + NADH + oxygen + hexadecanoyl-[acp] -> 2 H2O + NAD + hexadecenoyl-[acp] in the cytoplasm. H+[c]+hexadecanoyl-[acp][c]+NADH[c]+oxygen[c]=>2 H2O[c]+hexadecenoyl-[acp][c]+NAD[c], no gene assigned.
- H2O + hexadecenoyl-[acp] -> H+ + ACP1 + palmitoleate in the cytoplasm. H2O[c]+hexadecenoyl-[acp][c]=>ACP1[c]+palmitoleate[c], encoded by KLMA_40526.
- H2O + decanoyl-[acp] -> H+ + ACP1 + decanoate in the cytoplasm. decanoyl-[acp][c]+H2O[c]=>ACP1[c]+decanoate[c], encoded by KLMA_40090.
- H2O + 1-phosphatidyl-1D-myo-inositol 3-phosphate -> phosphate + 1-phosphatidyl-1D-myo-inositol in the cytoplasm. 1-Phosphatidyl-1D-myo-inositol 3-phosphate 3-phosphohydrolase, encoded by KLMA_70102.
- ATP + 1-phosphatidyl-1D-myo-inositol 3-phosphate -> H+ + ADP + 1-phosphatidyl-1D-myo-inositol 3,5-bisphosphate in the cytoplasm. ATP:1-phosphatidyl-1D-myo-inositol-3-phosphate 5-phosphotransferase, encoded by KLMA_20473.
- H+ + ADP + 1-phosphatidyl-1D-myo-inositol 3,5-bisphosphate -> ATP + 1-phosphatidyl-1D-myo-inositol 3-phosphate in the cytoplasm. ATP:1-phosphatidyl-1D-myo-inositol-3-phosphate 5-phosphotransferase, encoded by KLMA_20473.
- H2O + L-histidinol phosphate -> phosphate + L-histidinol in the cytoplasm. L-Histidinol-phosphate phosphohydrolase, encoded by KLMA_10436.
- NAD + L-histidinol -> 2 H+ + NADH + L-histidinal in the cytoplasm. L-Histidinol:NAD+ oxidoreductase, encoded by KLMA_10065.
- H2O + NAD + L-histidinal -> H+ + NADH + L-histidine in the cytoplasm. L-histidinal:NAD+ oxidoreductase, encoded by KLMA_10065.
- 2 H+ + NADH + L-histidinal -> NAD + L-histidinol in the cytoplasm. L-Histidinol:NAD+ oxidoreductase, encoded by KLMA_10065.
- 2 H+ + L-ornithine -> CO2 + putrescine in the cytoplasm. L-ornithine carboxy-lyase (putrescine-forming), encoded by KLMA_40528.
- H2O + L-cysteinylglycine -> L-glycine + L-cysteine in the cytoplasm. L-cysteinylglycine dipeptidase, encoded by KLMA_50349.
- H2O + L-cystathionine -> pyruvate + ammonium + L-homocysteine in the cytoplasm. L-cystathionine L-homocysteine-lyase (deaminating; pyruvate-forming), encoded by KLMA_30325.
- D-fructose 1,6-bisphosphate -> 4 H+ + D-glyceraldehyde 3-phosphate + dihydroxyacetone phosphate in the cytoplasm. D-fructose-1,6-bisphosphate D-glyceraldehyde-3-phosphate-lyase (glycerone-phosphate-forming), encoded by KLMA_40388.
- H+ + NADH + dihydroxyacetone phosphate -> NAD + glycerol 3-phosphate in the cytoplasm. sn-Glycerol-3-phosphate:NAD+ 2-oxidoreductase, encoded by KLMA_10179.
- dihydroxyacetone phosphate + FADH2 -> H+ + FAD + glycerol 3-phosphate in the cytoplasm. sn-Glycerol-3-phosphate:(acceptor) 2-oxidoreductase, encoded by KLMA_30722.
- H2O + dihydroxyacetone phosphate -> phosphate + glycerone in the cytoplasm. Glycerone phosphate phosphohydrolase, encoded by KLMA_40003.
- H+ + NADH + glycerone -> NAD + glycerol in the cytoplasm. glycerol:NAD+ 2-oxidoreductase, encoded by KLMA_20619.
- NAD + glycerol -> H+ + NADH + glycerone in the cytoplasm. glycerol:NAD+ 2-oxidoreductase, encoded by KLMA_30016.
- H+ + NADH + glycerone -> NAD + glycerol in the cytoplasm. glycerol:NAD+ 2-oxidoreductase, encoded by KLMA_30016.
- H2O + dihydroxyacetone phosphate -> phosphate + glycerone in the cytoplasm. Glycerone phosphate phosphohydrolase, encoded by KLMA_80301.
- H2O + dihydroxyacetone phosphate -> phosphate + glycerone in the cytoplasm. Glycerone phosphate phosphohydrolase, encoded by KLMA_70377.
- H+ + NADPH + D-glyceraldehyde -> NADP(+) + glycerol in the cytoplasm. Glycerol:NADP+ oxidoreductase, encoded by KLMA_40102.
- H+ + NADPH + D-glyceraldehyde -> NADP(+) + glycerol in the cytoplasm. Glycerol:NADP+ oxidoreductase, encoded by KLMA_40220.
- H+ + NADPH + D-glyceraldehyde -> NADP(+) + glycerol in the cytoplasm. Glycerol:NADP+ oxidoreductase, encoded by KLMA_80306.
- H+ + NADPH + D-glyceraldehyde -> NADP(+) + glycerol in the cytoplasm. Glycerol:NADP+ oxidoreductase, encoded by KLMA_20158.
- H+ + NADPH + D-glyceraldehyde -> NADP(+) + glycerol in the cytoplasm. Glycerol:NADP+ oxidoreductase, encoded by KLMA_80339.
- H+ + NADPH + D-glyceraldehyde -> NADP(+) + glycerol in the cytoplasm. Glycerol:NADP+ oxidoreductase, encoded by KLMA_60425.
- H2O + D-fructose 1-phosphate -> 2 H+ + phosphate + D-fructose in the cytoplasm. D-fructose 1-phosphate[c]+H2O[c]=>D-fructose[c]+phosphate[c], encoded by KLMA_30398.
- ATP + D-fructose -> H+ + ADP + beta-D-fructose 6-phosphate in the cytoplasm. ATP:D-fructose 6-phosphotransferase, encoded by KLMA_60412.
- 2 H+ + beta-D-fructose 6-phosphate -> D-mannose 6-phosphate in the cytoplasm. D-mannose-6-phosphate aldose-ketose-isomerase, encoded by KLMA_50384.
- D-mannose 6-phosphate -> D-mannose 1-phosphate in the cytoplasm. D-Mannose 6-phosphate 1,6-phosphomutase, encoded by KLMA_70034.
- D-mannose 1-phosphate + GTP -> 2 H+ + diphosphate + GDP-alpha-D-mannose in the cytoplasm. GTP:alpha-D-mannose-1-phosphate guanylyltransferase, encoded by KLMA_70082.
- D-mannose 1-phosphate -> D-mannose 6-phosphate in the cytoplasm. D-Mannose 6-phosphate 1,6-phosphomutase, encoded by KLMA_70034.
- D-mannose 6-phosphate -> 2 H+ + beta-D-fructose 6-phosphate in the cytoplasm. D-mannose-6-phosphate aldose-ketose-isomerase, encoded by KLMA_50384.
- ATP + beta-D-fructose 6-phosphate -> H+ + ADP + beta-D-fructose 2,6-bisphosphate in the cytoplasm. ATP:D-fructose-6-phosphate 2-phosphotransferase, encoded by KLMA_50193.
- H2O + beta-D-fructose 2,6-bisphosphate -> phosphate + beta-D-fructose 6-phosphate in the cytoplasm. D-Fructose-2,6-bisphosphate 2-phosphohydrolase, encoded by KLMA_50258.
- ATP + beta-D-fructose 6-phosphate -> H+ + ADP + beta-D-fructose 2,6-bisphosphate in the cytoplasm. ATP:D-fructose-6-phosphate 2-phosphotransferase, encoded by KLMA_80153.
- H2O + beta-D-fructose 2,6-bisphosphate -> phosphate + beta-D-fructose 6-phosphate in the cytoplasm. D-Fructose-2,6-bisphosphate 2-phosphohydrolase, encoded by KLMA_50193.
- ATP + beta-D-fructose 6-phosphate -> H+ + ADP + beta-D-fructose 2,6-bisphosphate in the cytoplasm. ATP:D-fructose-6-phosphate 2-phosphotransferase, encoded by KLMA_70159.
- H2O + beta-D-fructose 2,6-bisphosphate -> phosphate + D-fructose 6-phosphate in the cytoplasm. beta-D-fructose-2,6-bisphosphate 2-phosphohydrolase, encoded by KLMA_50258.
- H2O + beta-D-fructose 2,6-bisphosphate -> phosphate + D-fructose 6-phosphate in the cytoplasm. beta-D-fructose-2,6-bisphosphate 2-phosphohydrolase, encoded by KLMA_50193.
- beta-D-fructose 6-phosphate -> D-fructose 6-phosphate in the cytoplasm. Fructose 6-phosphate conversions (beta-D-Fructose6-phosphate=>Fructose6-phosphate), no gene assigned.
- H+ + NADH + D-fructose -> NAD + D-glucitol in the cytoplasm. D-Glucitol:NAD+ 2-oxidoreductase, encoded by KLMA_70044.
- NAD + D-glucitol -> H+ + NADH + D-fructose in the cytoplasm. D-Glucitol:NAD+ 2-oxidoreductase, encoded by KLMA_70044.
- H+ + NADH + D-fructose -> NAD + D-mannitol in the cytoplasm. D-Mannitol:NAD+ 2-oxidoreductase, encoded by KLMA_70044.
- NAD + D-mannitol -> H+ + NADH + D-fructose in the cytoplasm. D-Mannitol:NAD+ 2-oxidoreductase, encoded by KLMA_70044.
- ATP + D-fructose -> H+ + ADP + D-fructose 6-phosphate in the cytoplasm. ATP:D-fructose 6-phosphotransferase, encoded by KLMA_60412.
- H2O + triglyceride -> 1,2-diacyl-sn-glycerol + fatty acid in the cytoplasm. Triacylglycerol acylhydrolase, encoded by KLMA_60415.
- H2O + triglyceride -> 1,2-diacyl-sn-glycerol + fatty acid in the cytoplasm. Triacylglycerol acylhydrolase, encoded by KLMA_60426.
- H2O + triglyceride -> 1,2-diacyl-sn-glycerol + fatty acid in the cytoplasm. Triacylglycerol acylhydrolase, encoded by KLMA_10741.
- H2O + triglyceride -> 1,2-diacyl-sn-glycerol + fatty acid in the cytoplasm. Triacylglycerol acylhydrolase, encoded by KLMA_10124.
- H2O + triglyceride -> 1,2-diacyl-sn-glycerol + fatty acid in the cytoplasm. Triacylglycerol acylhydrolase, encoded by KLMA_10508.
- H2O + triglyceride -> 1,2-diacyl-sn-glycerol + fatty acid in the cytoplasm. Triacylglycerol acylhydrolase, encoded by KLMA_10402.
- H2O + 1-acylglycerophosphocholine -> fatty acid + sn-glycero-3-phosphocholine in the cytoplasm. 1-Acyl-sn-glycero-3-phosphocholine acylhydrolase, encoded by KLMA_50177.
- H2O + 1-acylglycerophosphocholine -> fatty acid + sn-glycero-3-phosphocholine in the cytoplasm. 1-Acyl-sn-glycero-3-phosphocholine acylhydrolase, encoded by KLMA_10260.
- H2O + 1-acylglycerophosphocholine -> fatty acid + sn-glycero-3-phosphocholine in the cytoplasm. 1-Acyl-sn-glycero-3-phosphocholine acylhydrolase, encoded by KLMA_30152.
- NAD + dodecanoyl-[acp] -> H+ + NADH + trans-dodec-2-enoyl-[acp] in the cytoplasm. Dodecanoyl-[acyl-carrier protein]:malonyl-CoA C-acyltransferase(decarboxylating, oxoacyl- and enoyl-reducing), encoded by KLMA_40526.
- H+ + NADH + trans-dodec-2-enoyl-[acp] -> NAD + dodecanoyl-[acp] in the cytoplasm. Dodecanoyl-[acyl-carrier protein]:malonyl-CoA C-acyltransferase(decarboxylating, oxoacyl- and enoyl-reducing), encoded by KLMA_70219.
- NAD + dodecanoyl-[acp] -> H+ + NADH + trans-dodec-2-enoyl-[acp] in the cytoplasm. Dodecanoyl-[acyl-carrier protein]:malonyl-CoA C-acyltransferase(decarboxylating, oxoacyl- and enoyl-reducing), encoded by KLMA_70219.
- H+ + NADPH + trans-dodec-2-enoyl-[acp] -> NADP(+) + dodecanoyl-[acp] in the cytoplasm. Dodecanoyl-[acyl-carrier protein]: malonyl-CoA C-acyltransferase(decarboxylating, oxoacyl- and enoyl-reducing and thioester-hydrolysing), encoded by KLMA_60271.
- H2O + trans-dodec-2-enoyl-[acp] -> (R)-3-hydroxydodecanoyl-[acp] in the cytoplasm. (3R)-3-Hydroxybutanoyl-[acyl-carrier-protein] hydro-lyase, encoded by KLMA_40526.
- (R)-3-hydroxydodecanoyl-[acp] -> H2O + trans-dodec-2-enoyl-[acp] in the cytoplasm. (3R)-3-Hydroxybutanoyl-[acyl-carrier-protein] hydro-lyase, encoded by KLMA_40526.
- H2O + trans-dodec-2-enoyl-[acp] -> (R)-3-hydroxydodecanoyl-[acp] in the cytoplasm. (3R)-3-Hydroxybutanoyl-[acyl-carrier-protein] hydro-lyase, encoded by KLMA_70219.
- (R)-3-hydroxydodecanoyl-[acp] -> H2O + trans-dodec-2-enoyl-[acp] in the cytoplasm. (3R)-3-Hydroxybutanoyl-[acyl-carrier-protein] hydro-lyase, encoded by KLMA_70219.
- H2O + dTMP -> 2 H+ + phosphate + thymidine in the cytoplasm. Thymidylate 5'-phosphohydrolase, encoded by KLMA_30643.
- H2O + dTMP -> 2 H+ + phosphate + thymidine in the cytoplasm. Thymidylate 5'-phosphohydrolase, encoded by KLMA_30679.
- ATP + dTMP -> 2 H+ + ADP + dTDP in the cytoplasm. ATP:dTMP phosphotransferase, encoded by KLMA_50226.
- H+ + H2O + dTDP -> phosphate + dTMP in the cytoplasm. dTDP phosphohydrolase, encoded by KLMA_50381.
- H+ + ATP + dTDP -> ADP + dTTP in the cytoplasm. ATP:dTDP phosphotransferase, encoded by KLMA_10663.
- H2O + dTTP -> 2 H+ + phosphate + dTDP in the cytoplasm. dTTP nucleotidohydrolase, encoded by KLMA_50381.
- cytidine + dTTP -> 2 H+ + CMP + dTDP in the cytoplasm. dTTP:cytidine 5'-phosphotransferase, encoded by KLMA_50229.
- cytidine + dTTP -> 2 H+ + CMP + dTDP in the cytoplasm. dTTP:cytidine 5'-phosphotransferase, encoded by KLMA_60464.
- uridine + dTTP -> 2 H+ + UMP + dTDP in the cytoplasm. dTTP:uridine 5'-phosphotransferase, encoded by KLMA_50229.
- uridine + dTTP -> 2 H+ + UMP + dTDP in the cytoplasm. dTTP:uridine 5'-phosphotransferase, encoded by KLMA_60464.
- H+ + NADH + D-xylose -> NAD + xylitol in the cytoplasm. NAD[c]+xylitol[c]<=>D-xylose[c]+H+[c]+NADH[c], encoded by KLMA_10683.
- NAD + xylitol -> H+ + NADH + D-xylulose in the cytoplasm. Xylitol:NAD+ 2-oxidoreductase (D-xylulose-forming), encoded by KLMA_70044.
- ATP + D-xylulose -> H+ + ADP + D-xylulose 5-phosphate in the cytoplasm. ATP:D-xylulose 5-phosphotransferase, encoded by KLMA_80066.
- H+ + NADH + D-xylulose -> NAD + xylitol in the cytoplasm. Xylitol:NAD+ 2-oxidoreductase (D-xylulose-forming), encoded by KLMA_70044.
- NAD + xylitol -> H+ + NADH + L-xylulose in the cytoplasm. xylitol:NAD oxidoreductase, encoded by KLMA_70044.
- H+ + NADH + L-xylulose -> NAD + L-arabinitol in the cytoplasm. L-arabinitol:NAD+ 4-oxidoreductase (L-xylulose-forming), encoded by KLMA_70044.
- NAD + L-arabinitol -> H+ + NADH + L-xylulose in the cytoplasm. L-arabinitol:NAD+ 4-oxidoreductase (L-xylulose-forming), encoded by KLMA_70044.
- H+ + NADH + L-xylulose -> NAD + xylitol in the cytoplasm. xylitol:NAD oxidoreductase, encoded by KLMA_70044.
- NAD + xylitol -> H+ + NADH + D-xylose in the cytoplasm. NAD[c]+xylitol[c]<=>D-xylose[c]+H+[c]+NADH[c], encoded by KLMA_10683.
- AMP + alpha-aminoadipoyl-S-acyl enzyme -> L-2-aminoadipate adenylate + holo-Lys2 in the cytoplasm. L-2-Aminoadipate-6-semialdehyde:NAD(P)+ 6-oxidoreductase, encoded by KLMA_80299.
- homoisocitrate -> homocitrate in the cytoplasm. homocitrate[c]<=>homoisocitrate[c], encoded by KLMA_30527.
- TDP + ATP -> 2 H+ + ADP + TTP in the cytoplasm. ATP:thiamine-diphosphate phosphotransferase, encoded by KLMA_40487.
- TDP + ATP -> 2 H+ + ADP + TTP in the cytoplasm. ATP:thiamine-diphosphate phosphotransferase, encoded by KLMA_20566.
- phosphoenolpyruvate + H2O -> 2-phospho-D-glyceric acid in the cytoplasm. 2-phospho-D-glycerate hydro-lyase (phosphoenolpyruvate-forming), encoded by KLMA_10462.
- 2-phospho-D-glyceric acid -> phosphoenolpyruvate + H2O in the cytoplasm. 2-phospho-D-glycerate hydro-lyase (phosphoenolpyruvate-forming), encoded by KLMA_10462.
- 2 H+ + phosphoenolpyruvate + GDP -> pyruvate + GTP in the cytoplasm. GTP:pyruvate 2-O-phosphotransferase, encoded by KLMA_60219.
- phosphoenolpyruvate + H2O + D-erythrose 4-phosphate -> phosphate + 7-phospho-2-dehydro-3-deoxy-D-arabino-heptonic acid in the cytoplasm. Phosphoenolpyruvate:D-erythrose-4-phosphate C-(1-carboxyvinyl)transferase (phosphate hydrolysing, 2-carboxy-2-oxoethyl-forming), encoded by KLMA_20414.
- phosphoenolpyruvate + 3-phosphoshikimic acid -> phosphate + 5-O-(1-carboxyvinyl)-3-phosphoshikimic acid in the cytoplasm. Phosphoenolpyruvate:3-phosphoshikimate 5-O-(1-carboxyvinyl)-transferase, encoded by KLMA_40161.
- 5-O-(1-carboxyvinyl)-3-phosphoshikimic acid -> phosphate + chorismate in the cytoplasm. 5-O-(1-Carboxyvinyl)-3-phosphoshikimate phosphate-lyase (chorismate-forming), encoded by KLMA_80099.
- ammonium + chorismate -> H+ + pyruvate + H2O + anthranilate in the cytoplasm. chorismate pyruvate-lyase (amino-accepting; anthranilate-forming), encoded by KLMA_80344 and KLMA_30029.
- chorismate -> prephenate in the cytoplasm. Chorismate pyruvatemutase, encoded by KLMA_80332.
- 2-phospho-D-glyceric acid -> 3-phosphoglycerate in the cytoplasm. 2-Phospho-D-glycerate 2,3-phosphomutase, encoded by KLMA_40124.
- ATP + 3-phosphoglycerate -> ADP + 1,3-bisphospho-D-glycerate in the cytoplasm. ATP:3-phospho-D-glycerate 1-phosphotransferase, encoded by KLMA_10540.
- ADP + 1,3-bisphospho-D-glycerate -> ATP + 3-phosphoglycerate in the cytoplasm. ATP:3-phospho-D-glycerate 1-phosphotransferase, encoded by KLMA_10540.
- 3-phosphoglycerate -> 2-phospho-D-glyceric acid in the cytoplasm. 2-Phospho-D-glycerate 2,3-phosphomutase, encoded by KLMA_40124.
- 2-phospho-D-glyceric acid -> 3-phosphoglycerate in the cytoplasm. 2-Phospho-D-glycerate 2,3-phosphomutase, encoded by KLMA_20098.
- 3-phosphoglycerate -> 2-phospho-D-glyceric acid in the cytoplasm. 2-Phospho-D-glycerate 2,3-phosphomutase, encoded by KLMA_20098.
- 2-phospho-D-glyceric acid -> 3-phosphoglycerate in the cytoplasm. 2-Phospho-D-glycerate 2,3-phosphomutase, encoded by KLMA_10182.
- 3-phosphoglycerate -> 2-phospho-D-glyceric acid in the cytoplasm. 2-Phospho-D-glycerate 2,3-phosphomutase, encoded by KLMA_10182.
- 2-phospho-D-glyceric acid -> 3-phosphoglycerate in the cytoplasm. 2-Phospho-D-glycerate 2,3-phosphomutase, encoded by KLMA_10305.
- 3-phosphoglycerate -> 2-phospho-D-glyceric acid in the cytoplasm. 2-Phospho-D-glycerate 2,3-phosphomutase, encoded by KLMA_10305.
- NAD + 3-phosphoglycerate -> H+ + NADH + 3-phospho-hydroxypyruvate in the cytoplasm. 3-Phospho-D-glycerate:NAD+ 2-oxidoreductase, encoded by KLMA_30477.
- H2O + 3-phospho-serine -> phosphate + L-serine in the cytoplasm. O-phospho-L-serine phosphohydrolase, encoded by KLMA_60078.
- H2O + NAD + succinic semialdehyde -> 2 H+ + NADH + succinate in the cytoplasm. Succinate-semialdehyde:NAD+ oxidoreductase, encoded by KLMA_30136.
- H2O + NAD + succinic semialdehyde -> 2 H+ + NADH + succinate in the cytoplasm. Succinate-semialdehyde:NAD+ oxidoreductase, encoded by KLMA_60125.
- 1-C-(indol-3-yl)glycerol 3-phosphate -> D-glyceraldehyde 3-phosphate + indole in the cytoplasm. (1S,2R)-1-C-(indol-3-yl)glycerol 3-phosphate D-glyceraldehyde-3-phosphate-lyase, encoded by KLMA_20046.
- 1-(2-carboxyphenylamino)-1-deoxy-D-ribulose 5-phosphate -> N-(5-phospho-beta-D-ribosyl)anthranilate in the cytoplasm. N-(5-Phospho-beta-D-ribosyl)anthranilate ketol-isomerase, encoded by KLMA_60130.
- N-(5-phospho-beta-D-ribosyl)anthranilate -> 1-(2-carboxyphenylamino)-1-deoxy-D-ribulose 5-phosphate in the cytoplasm. N-(5-Phospho-beta-D-ribosyl)anthranilate ketol-isomerase, encoded by KLMA_30029.
- 1-(2-carboxyphenylamino)-1-deoxy-D-ribulose 5-phosphate -> N-(5-phospho-beta-D-ribosyl)anthranilate in the cytoplasm. N-(5-Phospho-beta-D-ribosyl)anthranilate ketol-isomerase, encoded by KLMA_30029.
- H2O + IMP -> phosphate + inosine in the cytoplasm. Inosine 5'-monophosphate phosphohydrolase, encoded by KLMA_30679.
- H2O + IMP -> phosphoribosyl-formamido-carboxamide in the cytoplasm. IMP 1,2-hydrolase (decyclizing), encoded by KLMA_40081.
- H2O + NAD + IMP -> H+ + NADH + xanthosine-5-phosphate in the cytoplasm. IMP:NAD+ oxidoreductase, encoded by KLMA_50183.
- H+ + NADH + xanthosine-5-phosphate -> H2O + NAD + IMP in the cytoplasm. IMP:NAD+ oxidoreductase, encoded by KLMA_50183.
- diphosphate + IMP -> PRPP + hypoxanthine in the cytoplasm. IMP:diphosphate phospho-D-ribosyltransferase, encoded by KLMA_10294.
- diphosphate + IMP -> PRPP + hypoxanthine in the cytoplasm. IMP:diphosphate phospho-D-ribosyltransferase, encoded by KLMA_40502.
- ATP + ammonium + xanthosine-5-phosphate -> 2 H+ + AMP + diphosphate + GMP in the cytoplasm. Xanthosine-5'-phosphate:ammonia ligase (AMP-forming), encoded by KLMA_10317.